Cardiolipin Biosynthesis CL(a-13:0/i-20:0/i-20:0/i-15:0)[rac] (PW555239)

Organism: Mus musculus
Category: Metabolic
Propagated by homology from PW499227

Summary:
Cardiolipin (CL) is an important component of the inner mitochondrial membrane where it constitutes about 20% of the total lipid composition. It is essential for the optimal function of numerous enzymes that are involved in mitochondrial energy metabolism (Wikipedia). Cardiolipin biosynthesis occurs mainly in the mitochondria, but there also exists an alternative synthesis route for CDP-diacylglycerol that takes place in the endoplasmic reticulum. This second route may supplement this pathway. All membrane-localized enzymes are coloured dark green in the image. First, dihydroxyacetone phosphate (or glycerone phosphate) from glycolysis is used by the cytosolic enzyme glycerol-3-phosphate dehydrogenase [NAD(+)] to synthesize sn-glycerol 3-phosphate. Second, the mitochondrial outer membrane enzyme glycerol-3-phosphate acyltransferase esterifies an acyl-group to the sn-1 position of sn-glycerol 3-phosphate to form 1-acyl-sn-glycerol 3-phosphate (lysophosphatidic acid or LPA). Third, the enzyme 1-acyl-sn-glycerol-3-phosphate acyltransferase converts LPA into phosphatidic acid (PA or 1,2-diacyl-sn-glycerol 3-phosphate) by esterifying an acyl-group to the sn-2 position of the glycerol backbone. PA is then transferred to the inner mitochondrial membrane to continue cardiolipin synthesis. Fourth, magnesium-dependent phosphatidate cytidylyltransferase catalyzes the conversion of PA into CDP-diacylglycerol. Fifth, CDP-diacylglycerol--glycerol-3-phosphate 3-phosphatidyltransferase synthesizes phosphatidylglycerophosphate (PGP). Sixth, phosphatidylglycerophosphatase and protein-tyrosine phosphatase dephosphorylates PGP to form phosphatidylglycerol (PG). Last, cardiolipin synthase catalyzes the synthesis of cardiolipin by transferring a phosphatidyl group from a second CDP-diacylglycerol to PG. It requires a divalent metal cation cofactor.

Proteins:
Glycerol-3-phosphate dehydrogenase [NAD(+)], cytoplasmic (Gpd1, P13707); Glycerol-3-phosphate dehydrogenase [NAD(+)], cytoplasmic (Gpd1, Q5DTS5); 1-Acyl-sn-glycerol-3-phosphate acyltransferase epsilon (Agpat5, Q9D1E8); 1-acyl-sn-glycerol-3-phosphate acyltransferase epsilon (Agpat5, Q8CGN6); Phosphatidate cytidylyltransferase 2 (Cds2, Q99L43); Phosphatidate cytidylyltransferase 2 (Cds2, Q6NSU1); CDP-diacylglycerol--glycerol-3-phosphate 3-phosphatidyltransferase, mitochondrial (Pgs1, Q8BHF7); CDP-diacylglycerol--glycerol-3-phosphate 3-phosphatidyltransferase, mitochondrial (Pgs1, Q8R4R7); Phosphatidylglycerophosphatase and protein-tyrosine phosphatase 1 (Ptpmt1, Q66GT5); Phosphatidylglycerophosphatase and protein-tyrosine phosphatase 1 (Ptpmt1, Q9D622); Glycerol-3-phosphate acyltransferase; Cardiolipin synthase

Genes in the diagram:
Gpam, Crls1

Metabolites:
Anteisotridecanoyl-CoA; CDP-DG(a-13:0/i-20:0); CDP-DG(i-20:0/i-15:0); Coenzyme A; Cytidine monophosphate; Cytidine triphosphate; Dihydroxyacetone phosphate; Glycerol 3-phosphate; Hydrogen Ion; Isoeicosanoyl-CoA; LysoPA(a-13:0/0:0); NAD; NADH; PA(a-13:0/i-20:0); PG(16:0/16:0); PGP(a-13:0/i-20:0); Phosphate; Pyrophosphate; Water

Reactions among these elements:
1. Dihydroxyacetone phosphate + NADH => Glycerol 3-phosphate + NAD; catalysed by Glycerol-3-phosphate dehydrogenase [NAD(+)], cytoplasmic (Gpd1)
2. Anteisotridecanoyl-CoA + Glycerol 3-phosphate => Coenzyme A + LysoPA(a-13:0/0:0); catalysed by Glycerol-3-phosphate acyltransferase
3. LysoPA(a-13:0/0:0) + Isoeicosanoyl-CoA => PA(a-13:0/i-20:0) + Coenzyme A; catalysed by 1-Acyl-sn-glycerol-3-phosphate acyltransferase epsilon
4. Cytidine triphosphate + PA(a-13:0/i-20:0) => Pyrophosphate + CDP-DG(a-13:0/i-20:0); catalysed by Phosphatidate cytidylyltransferase 2
5. CDP-DG(a-13:0/i-20:0) + Glycerol 3-phosphate => PGP(a-13:0/i-20:0) + Cytidine monophosphate; catalysed by CDP-diacylglycerol--glycerol-3-phosphate 3-phosphatidyltransferase, mitochondrial